A KEGG organism pathway
Organism: Brachyspira pilosicoli 95/1000 (Prokaryotes > Bacteria > Spirochaetota > Brachyspira)
Derived from the reference map by orthology, which does not show that the pathway is active here.

## Reaction sequence 1
(1) 5-(2-Hydroxyethyl)-4-methylthiazole => 4-Methyl-5-(2-phosphooxyethyl)thiazole. ATP + 5-(2-Hydroxyethyl)-4-methylthiazole <=> ADP + 4-Methyl-5-(2-phosphooxyethyl)thiazole (R04448, EC 2.7.1.50). Catalysed by hydroxyethylthiazole kinase: thiM (BP951000_2087).
(2) New starting compound: 4-Amino-5-hydroxymethyl-2-methylpyrimidine => 4-Amino-2-methyl-5-(phosphooxymethyl)pyrimidine. ATP + 4-Amino-5-hydroxymethyl-2-methylpyrimidine <=> ADP + 4-Amino-2-methyl-5-(phosphooxymethyl)pyrimidine (R03471, EC 2.7.1.49). Catalysed by hydroxymethylpyrimidine/phosphomethylpyrimidine kinase: thiD (BP951000_1553).
(3) 4-Amino-2-methyl-5-(phosphooxymethyl)pyrimidine => 4-Amino-5-hydroxymethyl-2-methylpyrimidine diphosphate. ATP + 4-Amino-2-methyl-5-(phosphooxymethyl)pyrimidine <=> ADP + 4-Amino-5-hydroxymethyl-2-methylpyrimidine diphosphate (R04509, EC 2.7.4.7). Catalysed by hydroxymethylpyrimidine/phosphomethylpyrimidine kinase: thiD.
(4) 4-Amino-5-hydroxymethyl-2-methylpyrimidine diphosphate + 4-Methyl-5-(2-phosphooxyethyl)thiazole => Thiamin monophosphate. 4-Amino-5-hydroxymethyl-2-methylpyrimidine diphosphate + 4-Methyl-5-(2-phosphooxyethyl)thiazole <=> Diphosphate + Thiamin monophosphate (R03223, EC 2.5.1.3). Catalysed by thiamine-phosphate pyrophosphorylase: thiE (BP951000_0589).

## Reaction sequence 2 (genes listed for only part of it)
(1) Glycine + NAD+ => ADP-5-ethyl-4-methylthiazole-2-carboxylate. Reaction R12026. No gene is listed for this step.
(2) ADP-5-ethyl-4-methylthiazole-2-carboxylate => 2-(2-Carboxy-4-methylthiazol-5-yl)ethyl phosphate. Reaction R10711. No gene is listed for this step.
(3) New starting compound: Aminoimidazole ribotide => 4-Amino-2-methyl-5-(phosphooxymethyl)pyrimidine. Reaction R03472. No gene is listed for this step.
(4) 4-Amino-2-methyl-5-(phosphooxymethyl)pyrimidine => 4-Amino-5-hydroxymethyl-2-methylpyrimidine diphosphate. Reaction R04509 (thiD), as in step 3 of reaction sequence 1.
(5) 4-Amino-5-hydroxymethyl-2-methylpyrimidine diphosphate + 2-(2-Carboxy-4-methylthiazol-5-yl)ethyl phosphate => Thiamin monophosphate. 4-Amino-5-hydroxymethyl-2-methylpyrimidine diphosphate + 2-(2-Carboxy-4-methylthiazol-5-yl)ethyl phosphate <=> Thiamin monophosphate + Diphosphate + CO2 (R10712, EC 2.5.1.3). Catalysed by thiamine-phosphate pyrophosphorylase: thiE.
(6) Thiamin monophosphate => Thiamin diphosphate. ATP + Thiamin monophosphate <=> ADP + Thiamin diphosphate (R00617, EC 2.7.4.16). Catalysed by thiamine-monophosphate kinase: BP951000_1769.

## Further reactions
- L-Tyrosine => Iminoglycine. L-Tyrosine + S-Adenosyl-L-methionine + Reduced acceptor <=> Iminoglycine + 4-Cresol + 5'-Deoxyadenosine + L-Methionine + Acceptor (R10246, EC 4.1.99.19). Catalysed by 2-iminoacetate synthase: thiH (BP951000_2017).
- Thiamin monophosphate => Thiamine. Thiamin monophosphate + H2O <=> Thiamine + Orthophosphate (R02135, EC 3.1.3.1, 3.1.3.100). Catalysed by alkaline phosphatase: alp (BP951000_0693); ribosome biogenesis GTPase / thiamine phosphate phosphatase: BP951000_0355.
- Thiamin diphosphate => Thiamin monophosphate. Thiamin diphosphate + H2O <=> Thiamin monophosphate + Orthophosphate (R00615, EC 3.6.1.-). Catalysed by ribosome biogenesis GTPase / thiamine phosphate phosphatase: BP951000_0355.
- Thiamin diphosphate => Thiamin triphosphate. Thiamin diphosphate + ADP <=> Thiamin triphosphate + AMP (R11319, EC 2.7.4.3). Catalysed by adenylate kinase: adk (BP951000_2312).
- Thiamine => 4-Amino-5-hydroxymethyl-2-methylpyrimidine + 5-(2-Hydroxyethyl)-4-methylthiazole. Thiamine + H2O <=> 4-Amino-5-hydroxymethyl-2-methylpyrimidine + 5-(2-Hydroxyethyl)-4-methylthiazole + H+ (R02133, EC 3.5.99.2). Catalysed by thiaminase (transcriptional activator TenA): tenA (BP951000_0072).
- 4-Amino-5-aminomethyl-2-methylpyrimidine => 4-Amino-5-hydroxymethyl-2-methylpyrimidine. 4-Amino-5-aminomethyl-2-methylpyrimidine + H2O <=> 4-Amino-5-hydroxymethyl-2-methylpyrimidine + Ammonia (R09993, EC 3.5.99.2). Catalysed by thiaminase (transcriptional activator TenA): tenA.
- D-Glyceraldehyde 3-phosphate + Pyruvate => 1-Deoxy-D-xylulose 5-phosphate. Pyruvate + D-Glyceraldehyde 3-phosphate <=> 1-Deoxy-D-xylulose 5-phosphate + CO2 (R05636, EC 2.2.1.7). Catalysed by 1-deoxy-D-xylulose-5-phosphate synthase: dxs (BP951000_0060).
- [Enzyme]-cysteine + L-Cysteine => [Enzyme]-S-sulfanylcysteine. [Enzyme]-cysteine + L-Cysteine <=> [Enzyme]-S-sulfanylcysteine + L-Alanine (R07460, EC 2.8.1.7). Catalysed by cysteine desulfurase: nifS (BP951000_0247).

This pathway is Thiamine metabolism - Brachyspira pilosicoli 95/1000.
KEGG pathway bpo00730
Class: Metabolism > Metabolism of cofactors and vitamins

## Modules complete in this genome
- Thiamine salvage pathway, HMP/HET => TMP (M00899)
